# Cardiolipin Biosynthesis CL(14:0/15:0/i-16:0/a-25:0) (SMP0273975, PW275771)

Organism: Mus musculus
Category: Metabolite Pathway / Metabolic
Propagated by homology from PW201270

## Reactions among these elements
1. Dihydroxyacetone phosphate + NADH => Glycerol 3-phosphate + NAD; catalyst: Glycerol-3-phosphate dehydrogenase [NAD(+)], cytoplasmic (Gpd1)
2. CDP-DG(14:0/15:0) + Glycerol 3-phosphate => PGP(14:0/15:0) + Cytidine monophosphate; catalyst: CDP-diacylglycerol--glycerol-3-phosphate 3-phosphatidyltransferase, mitochondrial
3. Tetradecanoyl-CoA  + Glycerol 3-phosphate => Coenzyme A + LysoPA(14:0/0:0); catalyst: Glycerol-3-phosphate acyltransferase (Gpam), glycerol-3-phosphate acyltransferase
4. LysoPA(14:0/0:0) + Pentadecanoyl-CoA => Coenzyme A + PA(14:0/15:0); catalyst: 1-Acyl-sn-glycerol-3-phosphate acyltransferase epsilon

## Proteins
Glycerol-3-phosphate dehydrogenase [NAD(+)], cytoplasmic (Gpd1, P13707); Glycerol-3-phosphate dehydrogenase [NAD(+)], cytoplasmic (Gpd1, Q5DTS5); 1-Acyl-sn-glycerol-3-phosphate acyltransferase epsilon (Agpat5, Q9D1E8); 1-acyl-sn-glycerol-3-phosphate acyltransferase epsilon (Agpat5, Q8CGN6); Phosphatidate cytidylyltransferase 2 (Cds2, Q99L43); Phosphatidate cytidylyltransferase 2 (Cds2, Q6NSU1); CDP-diacylglycerol--glycerol-3-phosphate 3-phosphatidyltransferase, mitochondrial (Pgs1, Q8BHF7); CDP-diacylglycerol--glycerol-3-phosphate 3-phosphatidyltransferase, mitochondrial (Pgs1, Q8R4R7); Phosphatidylglycerophosphatase and protein-tyrosine phosphatase 1 (Ptpmt1, Q66GT5); Phosphatidylglycerophosphatase and protein-tyrosine phosphatase 1 (Ptpmt1, Q9D622); Glycerol-3-phosphate acyltransferase; Cardiolipin synthase

## Genes in the diagram
Gpam, Crls1

## Metabolites
CDP-DG(14:0/15:0); CDP-DG(i-16:0/a-25:0); Coenzyme A; Cytidine monophosphate; Cytidine triphosphate; Dihydroxyacetone phosphate; Glycerol 3-phosphate; Hydrogen Ion; LysoPA(14:0/0:0); NAD; NADH; PA(14:0/15:0); Pentadecanoyl-CoA; PG(16:0/16:0); PGP(14:0/15:0); Phosphate; Pyrophosphate; Tetradecanoyl-CoA ; Water

## Description
Cardiolipin (CL) is an important component of the inner mitochondrial membrane where it constitutes about 20% of the total lipid composition. It is essential for the optimal function of numerous enzymes that are involved in mitochondrial energy metabolism (Wikipedia). Cardiolipin biosynthesis occurs mainly in the mitochondria, but there also exists an alternative synthesis route for CDP-diacylglycerol that takes place in the endoplasmic reticulum. This second route may supplement this pathway. All membrane-localized enzymes are coloured dark green in the image. First, dihydroxyacetone phosphate (or glycerone phosphate) from glycolysis is used by the cytosolic enzyme glycerol-3-phosphate dehydrogenase [NAD(+)] to synthesize sn-glycerol 3-phosphate. Second, the mitochondrial outer membrane enzyme glycerol-3-phosphate acyltransferase esterifies an acyl-group to the sn-1 position of sn-glycerol 3-phosphate to form 1-acyl-sn-glycerol 3-phosphate (lysophosphatidic acid or LPA). Third, the enzyme 1-acyl-sn-glycerol-3-phosphate acyltransferase converts LPA into phosphatidic acid (PA or 1,2-diacyl-sn-glycerol 3-phosphate) by esterifying an acyl-group to the sn-2 position of the glycerol backbone. PA is then transferred to the inner mitochondrial membrane to continue cardiolipin synthesis. Fourth, magnesium-dependent phosphatidate cytidylyltransferase catalyzes the conversion of PA into CDP-diacylglycerol. Fifth, CDP-diacylglycerol--glycerol-3-phosphate 3-phosphatidyltransferase synthesizes phosphatidylglycerophosphate (PGP). Sixth, phosphatidylglycerophosphatase and protein-tyrosine phosphatase dephosphorylates PGP to form phosphatidylglycerol (PG). Last, cardiolipin synthase catalyzes the synthesis of cardiolipin by transferring a phosphatidyl group from a second CDP-diacylglycerol to PG. It requires a divalent metal cation cofactor.

## References
PMID 3027100, PMID 3755721, PMID 3015943, PMID 1721057, PMID 16682971, PMID 16141072